# Cardiolipin Biosynthesis CL(14:1(11Z)/15:1(11Z)/15:1(9Z)/20:0) (SMP0008962, PW009820)

Organism: Saccharomyces cerevisiae
Category: Metabolite Pathway / Metabolic

## Summary
The biosynthesis of cardiolipin (CL) begins in the endoplasmic reticulum. Glycerone phosphate interacts with an NADPH resulting in the release of NADP and glycerol 3-phosphate. Glycerol 3-phosphate reacts with glycerol-3-phosphate O-acyltransferase resulting in the release of 1-acyl-sn-glycerol 3-phosphate (lysophosphatidic acid or LysoPA). The resulting compound reacts with an acyl-CoA via lysophosphatidate acyltransferase, resulting in the release of a phosphatidic acid (PA or 1,2-diacyl-sn-glycerol 3-phosphate). Phosphatidic acid is transported to the mitochondrial outer membrane. Once in, it gets transported into the mitochondrial inner membrane. The phosphatidic acid reacts with cytidine triphosphate through a phosphatidate cytidyltransferase resulting in the release of a CDP-diacylglycerol (CDP-DG). The resulting compound reacts with a glycerol 3-phosphate through a CDP-diacylglycerol-glycerol-3-phosphate 3-phosphatidyltransferase resulting in the release of cytidine monophosphate and phosphatidylglycerophosphate (PGP). PGP reacts with phosphatidylglycerophosphatase GEP4 resulting in the release of phosphatidylglycerol (PG). PG reacts with a CDP-DG through a cardiolipin synthase resulting in the release of CL and cytidine monophosphate. Cardiolipin remodelling begins with the removal of an acyl chain to form 1-monolysocardiolipin (1-MLCL) via the lipase Cld1p. This is followed by the enzyme Taz1p transferring an acyl chain from a phospholipid (e.g. phosphatidylcholine) to reform cardiolipin.

## Steps
1. Hydrogen Ion + Glycerone phosphate + NADPH => NADP + Glycerol 3-phosphate
2. (2E)-Hexadecenoyl-CoA + Glycerol 3-phosphate => Coenzyme A + 1-palmitoylglycerol 3-phosphate; enzyme: Glycerol-3-phosphate O-acyltransferase (GPT2, SCT1)
3. Palmityl-CoA + 1-palmitoylglycerol 3-phosphate => Coenzyme A + PA(14:1(11Z)/15:1(11Z)); enzyme: oleoyl-CoA: lysophosphatidate acyltransferase (LOA1, ALE1, TGL4, SLC1, TGL5)
4. Transport: PA(14:1(11Z)/15:1(11Z)) [Mitochondrial Outer Membrane] => PA(14:1(11Z)/15:1(11Z)) [Inner Membrane]; transporter: Ups1/Mdm35p heterodimer (UPS1, MDM35)
5. Transport: PA(14:1(11Z)/15:1(11Z)) [Endoplasmic Reticulum] => PA(14:1(11Z)/15:1(11Z)) [Mitochondrial Outer Membrane]; transporter: ERMES COMPLEX (MMM1, MDM12, MDM10, MDM34)
6. PA(14:1(11Z)/15:1(11Z)) + Cytidine triphosphate + Hydrogen Ion => CDP-DG(14:1(11Z)/15:1(11Z)) + Pyrophosphate; enzyme: Phosphatidate cytidylyltransferase (CDS1, TAM41); EC 2.7.7.41
7. CDP-DG(14:1(11Z)/15:1(11Z)) + Glycerol 3-phosphate => Cytidine monophosphate + PGP(16:0/16:0) + Hydrogen Ion; enzyme: CDP-diacylglycerol--glycerol-3-phosphate 3-phosphatidyltransferase (PGS1); EC 2.7.8.5
8. Water + PGP(16:0/16:0) => PG(16:0/16:0) + Phosphate; enzyme: Phosphatidylglycerophosphatase GEP4, mitochondrial (GEP4); EC 3.1.3.27
9. PG(16:0/16:0) + CDP-DG(15:1(9Z)/20:0) => Cytidine monophosphate + Hydrogen Ion + CL(14:1(11Z)/15:1(11Z)/15:1(9Z)/20:0); enzyme: Cardiolipin synthase (CMP-forming) (CRD1); EC 2.7.8.41
10. CL(14:1(11Z)/15:1(11Z)/15:1(9Z)/20:0) => CL(14:1(11Z)/15:1(11Z)/15:1(9Z)/20:0) (the change is not specified)
11. CL(14:1(11Z)/15:1(11Z)/15:1(9Z)/20:0) => 1-MLCL(0:0/16:0/16:0/16:0); enzyme: lipase Cldp1 (CENPK1137D_3078)
12. 1-MLCL(0:0/16:0/16:0/16:0) => 2-MLCL(16:0/16:0/16:0/0:0)
13. 2-MLCL(16:0/16:0/16:0/0:0) => 2-MLCL(16:0/16:0/16:0/0:0) (the change is not specified)
14. 2-MLCL(16:0/16:0/16:0/0:0) => CL(14:1(11Z)/15:1(11Z)/15:1(9Z)/20:0); enzyme: transacylase Taz1p (CENPK1137D_1833)

## Proteins
Glycerol-3-phosphate O-acyltransferase 2 (GPT2, P36148); Glycerol-3-phosphate O-acyltransferase 1 (SCT1, P32784); acyl-CoA:lyso-phospholipid acyltransferase (ALE1, Q08548); Probable 1-acyl-sn-glycerol-3-phosphate acyltransferase (SLC1, P33333); Lipase 4 (TGL4, P36165); Lysophosphatidic acid:oleoyl-CoA acyltransferase 1 (LOA1, Q06508); Lipase 5 (TGL5, Q12043); CDP-diacylglycerol--glycerol-3-phosphate 3-phosphatidyltransferase (PGS1, P25578); Phosphatidate cytidylyltransferase, mitochondrial (TAM41, P53230); Phosphatidylglycerophosphatase GEP4, mitochondrial (GEP4, P38812); Protein UPS1, mitochondrial (UPS1, Q05776); Mitochondrial distribution and morphology protein 34 (MDM34, P53083); Phosphatidate cytidylyltransferase (CDS1, P38221); Mitochondrial distribution and morphology protein 35 (MDM35, O60200); Maintenance of mitochondrial morphology protein 1 (MMM1, P41800); Mitochondrial distribution and morphology protein 10 (MDM10, P18409); Mitochondrial distribution and morphology protein 12 (MDM12, Q92328); Cardiolipin synthase (CMP-forming) (CRD1, Q07560); lipase Cldp1 (CENPK1137D_3078, N1P9W4); transacylase Taz1p (CENPK1137D_1833, N1NWI7)

## Metabolites
(2E)-Hexadecenoyl-CoA; 1-MLCL(0:0/16:0/16:0/16:0); 1-palmitoylglycerol 3-phosphate; 2-MLCL(16:0/16:0/16:0/0:0); CDP-DG(14:1(11Z)/15:1(11Z)); CDP-DG(15:1(9Z)/20:0); CL(14:1(11Z)/15:1(11Z)/15:1(9Z)/20:0); Coenzyme A; Cytidine monophosphate; Cytidine triphosphate; Glycerol 3-phosphate; Glycerone phosphate; Hydrogen Ion; NADP; NADPH; PA(14:1(11Z)/15:1(11Z)); PG(16:0/16:0); PGP(16:0/16:0); Palmityl-CoA; Phosphate; Pyrophosphate; Water

## References
PMID 8196651, PMID 7961476, PMID 15210723, PMID 7476212, PMID 8789261, PMID 9169874, PMID 11544256, PMID 8196765, PMID 24374639, PMID 7608137, PMID 1332308, PMID 8972579, PMID 8203164